KB1 (AGStecher/OMM12-Resource): L-methionine biosynthesis I
Organism: Enterococcus faecalis
18 reactions and 2 genes.

1. L-Cystine L-Cysteine-lyase (deaminating) (rxn01735_c0), EC 4.4.1.1, 4.2.1.15
   H2O + L-Cystine <=> Pyruvate + NH3 + Thiocysteine  (cytosol)
   Genes: QQR12972_1 or QQR13350_1

2. O-Acetylhomoserine succinate-lyase (adding cysteine) (rxn03382_c0), EC 2.5.1.48
   Selenocysteine + O-Acetylhomoserine <=> H+ + Acetate + Selenocystathionine  (cytosol)
   Genes: QQR12972_1

3. O-Acetyl-L-homoserine succinate-lyase (adding cysteine) (rxn02302_c0), EC 2.5.1.48
   O-Acetyl-L-homoserine + L-Cysteine <=> H+ + Acetate + Cystathionine  (cytosol)
   Genes: QQR12972_1

4. Cystathionine L-homocysteine-lyase (deaminating) (rxn00950_c0), EC 4.4.1.13, 4.4.1.6, 4.4.1.8
   H2O + Cystathionine => Pyruvate + NH3 + Homocysteine  (cytosol)
   Genes: QQR12972_1 or QQR13350_1

5. 5-Methyltetrahydropteroyltri-L-glutamate:L-homocysteine S-methyltransferase (rxn03052_c0), EC 2.1.1.14
   Homocysteine + 5-Methyltetrahydropteroyltri-L-glutamate => L-Methionine + Tetrahydropteroyltri-L-glutamate  (cytosol)

6. 5-methyltetrahydropteroyltri-L-glutamate:L-selenohomocysteine Se-methyltransferase (rxn16206_c0), EC 2.1.1.14
   5-Methyltetrahydropteroyltri-L-glutamate + Selenohomocysteine <=> Tetrahydropteroyltri-L-glutamate + Selenomethionine  (cytosol)

7. O4-succinyl-L-homoserine:hydrogen sulfide S-(3-amino-3-carboxypropyl)transferase (rxn05957_c0), EC 2.5.1.48
   H2S + O-Succinyl-L-homoserine <=> Succinate + Homocysteine  (cytosol)
   Genes: QQR12972_1

8. O-Succinyl-L-homoserine succinate-lyase (adding cysteine) (rxn01816_c0), EC 2.5.1.48
   H+ + Succinate + Cystathionine <=> L-Cysteine + O-Succinyl-L-homoserine  (cytosol)
   Genes: QQR12972_1

9. L-Cysteine hydrogen-sulfide-lyase (deaminating; pyruvate-forming) (rxn00566_c0), EC 4.4.1.1, 4.2.1.15
   H2O + L-Cysteine => H+ + Pyruvate + NH3 + H2S  (cytosol)
   Genes: QQR12972_1 or QQR13350_1

10. O-Succinyl-L-homoserine succinate-lyase (adding cysteine) (rxn15395_c0), EC 2.5.1.48
   L-Cysteine + O-Succinyl-L-homoserine <=> H+ + Succinate + (2R)-2-azaniumyl-4-{[(2R)-2-azaniumyl-2-carboxylatoethyl]sulfanyl}butanoate  (cytosol)
   Genes: QQR12972_1

11. O4-succinyl-L-homoserine:L-selenocysteine Se-(3-amino-3-carboxypropyl)transferase (rxn03383_c0), EC 2.5.1.48
   Selenocysteine + O-Succinylhomoserine <=> H+ + Succinate + Selenocystathionine  (cytosol)
   Genes: QQR12972_1

12. Selenocystathionine L-homocysteine-lyase (deaminating) (rxn03379_c0), EC 4.4.1.13, 4.4.1.6, 4.4.1.8
   H2O + Selenocystathionine => Pyruvate + NH3 + Selenohomocysteine  (cytosol)
   Genes: QQR12972_1 or QQR13350_1

13. O-phosphorylhomoserine:selenocysteine Se-(3-amino-3-carboxypropyl)transferase (rxn06820_c0), EC 2.5.1.48
   Selenocysteine + O-Phosphorylhomoserine <=> Phosphate + H+ + Selenocystathionine  (cytosol)
   Genes: QQR12972_1

14. L-cystathionine L-homocysteine-lyase (deaminating; pyruvate-forming) (rxn15166_c0), EC 4.4.1.13, 4.4.1.6, 4.4.1.8
   H2O + (2R)-2-azaniumyl-4-{[(2R)-2-azaniumyl-2-carboxylatoethyl]sulfanyl}butanoate => Pyruvate + NH3 + Homocysteine  (cytosol)
   Genes: QQR12972_1 or QQR13350_1

15. O-succinylhomoserine lyase (methanethiol) (rxn09948_c0), EC 2.5.1.48
   MTTL + O-Succinyl-L-homoserine => H+ + L-Methionine + Succinate  (cytosol)
   Genes: QQR12972_1

16. S-Alkyl-L-cysteine alkylthiol-lyase (deaminating) (rxn06282_c0), EC 4.4.1.13, 4.4.1.6, 4.4.1.8
   H2O + H+ + S-Alkyl-L-cysteine => Pyruvate + NH3 + Alkyl thiol  (cytosol)
   Genes: QQR12972_1 or QQR13350_1

17. RS-CH2-CH(NH3+)COO- thiol-lyase (deaminating) (rxn06404_c0), EC 4.4.1.13, 4.4.1.6, 4.4.1.8
   H2O + H+ + S-Aryl-L-cysteine => Pyruvate + NH3 + RSH  (cytosol)
   Genes: QQR12972_1 or QQR13350_1

18. O-phosphorylhomoserine:selenocysteine Se-(3-amino-3-carboxypropyl)transferase (rxn15500_c0), EC 2.5.1.48
   O-Phospho-L-homoserine + Selenocysteine => Phosphate + Selenocystathionine  (cytosol)
   Genes: QQR12972_1